One subsystem of Path2Models BMID000000142219, a genome-scale metabolic model of Bifidobacterium thermophilum RBL67: 28 reactions and 17 genes.
The model assigns no subsystems; reactions are grouped by the KEGG pathway of their KEGG reaction, so a group may be only a fragment of its pathway. Arrows are two-way because the pipeline did not curate directions.

1. L-serine hydro-lyase [adding 1-C-(indol-3-yl)glycerol 3-phosphate; L-tryptophan and glyceraldehyde-3-phosphate-forming], EC 4.2.1.20
   H2O + D-glyceraldehyde 3-phosphate + L-tryptophan zwitterion <=> L-serine + (1S,2R)-1-C-(indol-3-yl)glycerol 3-phosphate(2-)  (intracellular)
   Genes: D805_1020 or D805_1021
   KEGG R02722

2. (1S,2R)-1-C-(indol-3-yl)glycerol 3-phosphate D-glyceraldehyde-3-phosphate-lyase, EC 4.1.2.8, 4.2.1.20
   indole + D-glyceraldehyde 3-phosphate <=> (1S,2R)-1-C-(indol-3-yl)glycerol 3-phosphate(2-)  (intracellular)
   Genes: D805_1021
   KEGG R02340

3. L-serine hydro-lyase (adding indole; L-tryptophan-forming), EC 4.2.1.122, 4.2.1.20
   H2O + L-tryptophan zwitterion <=> indole + L-serine  (intracellular)
   Genes: D805_1020 or D805_1021
   KEGG R00674

4. L-tyrosine:2-oxoglutarate aminotransferase, EC 2.6.1.1, 2.6.1.5, 2.6.1.57, 2.6.1.9
   2-oxoglutarate + L-tyrosine zwitterion <=> 3-(4-hydroxyphenyl)pyruvate + L-glutamate  (intracellular)
   Genes: D805_0586 or D805_1470
   KEGG R00734

5. Prephenate:NAD+ oxidoreductase(decarboxylating), EC 1.3.1.12, 1.3.1.43, 1.3.1.52
   prephenate + NAD(+) <=> NADH(2-) + CO(2) + 3-(4-hydroxyphenyl)pyruvate  (intracellular)
   Genes: D805_0682
   KEGG R01728

6. Prephenate:NADP+ oxidoreductase(decarboxylating), EC 1.3.1.13, 1.3.1.43
   CO(2) + 3-(4-hydroxyphenyl)pyruvate + NADPH <=> NADP(+) + prephenate  (intracellular)
   Genes: D805_0682
   KEGG R01730

7. Shikimate:NADP+ 3-oxidoreductase, EC 1.1.1.25, 1.1.1.282
   H(+) + NADPH + 3-Dehydroshikimate <=> NADP(+) + shikimate  (intracellular)
   Genes: D805_1078
   KEGG R02413

8. ATP:shikimate 3-phosphotransferase, EC 2.7.1.71
   H(+) + 3-phosphoshikimate + ADP <=> ATP + shikimate  (intracellular)
   Genes: D805_0966
   KEGG R02412

9. Shikimate:pyrroloquinoline-quinone 3-oxidoreductase, EC 1.1.5.8, 1.1.99.25
   3-Dehydroshikimate + pyrroloquinoline quinol(3-) <=> pyrroloquinoline quinone + shikimate  (intracellular)
   Genes: D805_1078
   KEGG R02415

10. shikimate:NAD+ 3-oxidoreductase, EC 1.1.1.-, 1.1.1.25, 1.1.1.282
   H(+) + NADH(2-) + 3-Dehydroshikimate <=> shikimate + NAD(+)  (intracellular)
   Genes: D805_1078
   KEGG R06847

11. L-phenylalanine:NAD+ oxidoreductase (deaminating), EC 1.4.1.20, 1.4.1.9
   H2O + NAD(+) + L-phenylalanine <=> H(+) + NADH(2-) + NH4(+) + keto-phenylpyruvate  (intracellular)
   Genes: D805_0586 or D805_1470
   KEGG R00688

12. chorismate pyruvate-lyase (amino-accepting; anthranilate-forming), EC 4.1.3.27
   H(+) + anthranilate + H2O + pyruvate <=> NH4(+) + chorismate(2-)  (intracellular)
   Genes: D805_1019
   KEGG R00985

13. 5-O-(1-Carboxyvinyl)-3-phosphoshikimate phosphate-lyase (chorismate-forming), EC 4.2.3.5
   chorismate(2-) + phosphate <=> 5-O-(1-carboxylatovinyl)-3-phosphonatoshikimate  (intracellular)
   Genes: D805_0965
   KEGG R01714

14. Phosphoenolpyruvate:3-phosphoshikimate 5-O-(1-carboxyvinyl)-transferase, EC 2.5.1.19
   3-phosphoshikimate + phosphoenolpyruvate <=> 5-O-(1-carboxylatovinyl)-3-phosphonatoshikimate + phosphate  (intracellular)
   Genes: D805_0894
   KEGG R03460

15. Chorismate pyruvate-lyase (amino-accepting), EC 4.1.3.27
   H(+) + anthranilate + pyruvate + L-glutamate <=> chorismate(2-) + L-glutamine zwitterion  (intracellular)
   Genes: D805_1019
   KEGG R00986

16. Chorismate pyruvatemutase, EC 5.4.99.5
   chorismate(2-) <=> prephenate  (intracellular)
   Genes: D805_0681 or D805_1578
   KEGG R01715

17. prephenate hydro-lyase (decarboxylating; phenylpyruvate-forming), EC 1.3.1.12, 4.2.1.51, 4.2.1.91
   H(+) + prephenate <=> CO(2) + H2O + keto-phenylpyruvate  (intracellular)
   Genes: D805_0681
   KEGG R01373

18. L-arogenate hydro-lyase (decarboxylating; L-phenylalanine-forming), EC 4.2.1.51, 4.2.1.91
   H(+) + L-arogenate(1-) <=> CO(2) + H2O + L-phenylalanine  (intracellular)
   Genes: D805_0681
   KEGG R00691

19. L-Phenylalanine:2-oxoglutarate aminotransferase, EC 2.6.1.1, 2.6.1.24, 2.6.1.42, 2.6.1.5, 2.6.1.57, 2.6.1.58, 2.6.1.60, 2.6.1.7, 2.6.1.9
   2-oxoglutarate + L-phenylalanine <=> keto-phenylpyruvate + L-glutamate  (intracellular)
   Genes: D805_0586 or D805_1470
   KEGG R00694

20. L-Phenylalanine:oxygen oxidoreductase (deaminating), EC 1.4.3.2
   H2O + dioxygen + L-phenylalanine <=> NH4(+) + keto-phenylpyruvate + hydrogen peroxide  (intracellular)
   Genes: D805_0586 or D805_1470
   KEGG R00689

21. L-Tyrosine:oxygen oxidoreductase (deaminating), EC 1.4.3.2
   H(+) + H2O + dioxygen + L-tyrosine zwitterion <=> H(+) + NH4(+) + 3-(4-hydroxyphenyl)pyruvate + hydrogen peroxide  (intracellular)
   Genes: D805_0586 or D805_1470
   KEGG R00729

22. L-tyrosine:pyruvate aminotransferase, EC 2.6.1.58
   pyruvate + L-tyrosine zwitterion <=> 3-(4-hydroxyphenyl)pyruvate + L-alanine zwitterion  (intracellular)
   Genes: D805_0586 or D805_1470
   KEGG R09254

23. L-phenylalanine:pyruvate aminotransferase, EC 2.6.1.58
   pyruvate + L-phenylalanine <=> keto-phenylpyruvate + L-alanine zwitterion  (intracellular)
   Genes: D805_0586 or D805_1470
   KEGG R00692

24. Phosphoenolpyruvate:D-erythrose-4-phosphate C-(1-carboxyvinyl)transferase (phosphate hydrolysing, 2-carboxy-2-oxoethyl-forming), EC 2.5.1.54, 4.1.2.15
   H2O + D-erythrose 4-phosphate(2-) + phosphoenolpyruvate <=> 7-phospho-2-dehydro-3-deoxy-D-arabino-heptonate + phosphate  (intracellular)
   Genes: D805_1495 or D805_1496
   KEGG R01826

25. 2-Dehydro-3-deoxy-D-arabino-heptonate 7-phosphate phosphate-lyase (cyclyzing), EC 4.2.3.4, 4.6.1.3
   (-)-3-dehydroquinate + phosphate <=> 7-phospho-2-dehydro-3-deoxy-D-arabino-heptonate  (intracellular)
   Genes: D805_0966
   KEGG R03083

26. N-(5-Phospho-D-ribosyl)anthranilate:pyrophosphate phosphoribosyl-transferase, EC 2.4.2.18
   anthranilate + 5-phosphoribosyl diphosphate <=> diphosphate(3-) + N-(5-phosphonato-beta-D-ribosyl)anthranilate  (intracellular)
   Genes: D805_0731
   KEGG R01073

27. N-(5-Phospho-beta-D-ribosyl)anthranilate ketol-isomerase, EC 5.3.1.24
   N-(5-phosphonato-beta-D-ribosyl)anthranilate <=> 1-(2-carboxylatophenylamino)-1-deoxy-D-ribulose 5-phosphate(3-)  (intracellular)
   Genes: D805_0590
   KEGG R03509

28. 3-Dehydroquinate hydro-lyase, EC 4.2.1.10
   H2O + 3-Dehydroshikimate <=> (-)-3-dehydroquinate  (intracellular)
   Genes: D805_0967
   KEGG R03084

Subsystem: Phenylalanine, tyrosine and tryptophan biosynthesis